# Cardiolipin Biosynthesis CL(i-13:0/18:2(9Z,11Z)/21:0/24:0) (SMP0242194)

Organism: Homo sapiens
Category: Metabolite Pathway / Metabolic

## Description
Cardiolipin (CL) is an important component of the inner mitochondrial membrane where it constitutes about 20% of the total lipid composition. It is essential for the optimal function of numerous enzymes that are involved in mitochondrial energy metabolism (Wikipedia). Cardiolipin biosynthesis occurs mainly in the mitochondria, but there also exists an alternative synthesis route for CDP-diacylglycerol that takes place in the endoplasmic reticulum. This second route may supplement this pathway. All membrane-localized enzymes are coloured dark green in the image. First, dihydroxyacetone phosphate (or glycerone phosphate) from glycolysis is used by the cytosolic enzyme glycerol-3-phosphate dehydrogenase [NAD(+)] to synthesize sn-glycerol 3-phosphate. Second, the mitochondrial outer membrane enzyme glycerol-3-phosphate acyltransferase esterifies an acyl-group to the sn-1 position of sn-glycerol 3-phosphate to form 1-acyl-sn-glycerol 3-phosphate (lysophosphatidic acid or LPA). Third, the enzyme 1-acyl-sn-glycerol-3-phosphate acyltransferase converts LPA into phosphatidic acid (PA or 1,2-diacyl-sn-glycerol 3-phosphate) by esterifying an acyl-group to the sn-2 position of the glycerol backbone. PA is then transferred to the inner mitochondrial membrane to continue cardiolipin synthesis. Fourth, magnesium-dependent phosphatidate cytidylyltransferase catalyzes the conversion of PA into CDP-diacylglycerol. Fifth, CDP-diacylglycerol--glycerol-3-phosphate 3-phosphatidyltransferase synthesizes phosphatidylglycerophosphate (PGP). Sixth, phosphatidylglycerophosphatase and protein-tyrosine phosphatase dephosphorylates PGP to form phosphatidylglycerol (PG). Last, cardiolipin synthase catalyzes the synthesis of cardiolipin by transferring a phosphatidyl group from a second CDP-diacylglycerol to PG. It requires a divalent metal cation cofactor.

## Proteins
Glycerol-3-phosphate dehydrogenase [NAD(+)], cytoplasmic (GPD1, P21695); 1-Acyl-sn-glycerol-3-phosphate acyltransferase epsilon (AGPAT5, Q9NUQ2); Phosphatidate cytidylyltransferase 2 (CDS2, O95674); CDP-diacylglycerol--glycerol-3-phosphate 3-phosphatidyltransferase, mitochondrial (PGS1, Q32NB8); Phosphatidylglycerophosphatase and protein-tyrosine phosphatase 1 (PTPMT1, Q8WUK0); Cardiolipin synthase (CRLS1, Q9UJA2); Glycerol-3-phosphate acyltransferase

## Genes in the diagram
GPAM

## Metabolites
(9Z,11Z)-Octadecadienoyl-CoA; CDP-DG(i-13:0/18:2(9Z,11Z)); Coenzyme A; Cytidine monophosphate; Cytidine triphosphate; Dihydroxyacetone phosphate; Glycerol 3-phosphate; Hydrogen Ion; Isotridecanoyl-CoA; LysoPA(i-13:0/0:0); NAD; NADH; PA(i-13:0/18:2(9Z,11Z)); PG(16:0/16:0); PGP(i-13:0/18:2(9Z,11Z)); Phosphate; Pyrophosphate; Water

## Reactions among these elements
1. Dihydroxyacetone phosphate + NADH => Glycerol 3-phosphate + NAD; catalyst: Glycerol-3-phosphate dehydrogenase [NAD(+)], cytoplasmic (GPD1)
2. Isotridecanoyl-CoA + Glycerol 3-phosphate => Coenzyme A + LysoPA(i-13:0/0:0); catalyst: Glycerol-3-phosphate acyltransferase (GPAM)
3. LysoPA(i-13:0/0:0) + (9Z,11Z)-Octadecadienoyl-CoA => PA(i-13:0/18:2(9Z,11Z)) + Coenzyme A; catalyst: 1-Acyl-sn-glycerol-3-phosphate acyltransferase epsilon (AGPAT5)
4. Cytidine triphosphate + PA(i-13:0/18:2(9Z,11Z)) => Pyrophosphate + CDP-DG(i-13:0/18:2(9Z,11Z)); catalyst: Phosphatidate cytidylyltransferase 2 (CDS2)
5. CDP-DG(i-13:0/18:2(9Z,11Z)) + Glycerol 3-phosphate => PGP(i-13:0/18:2(9Z,11Z)) + Cytidine monophosphate; catalyst: CDP-diacylglycerol--glycerol-3-phosphate 3-phosphatidyltransferase, mitochondrial (PGS1)

## References
PMID 16678169, PMID 21173190, PMID 22409430, PMID 16460752, PMID 24549054, PMID 7772607, PMID 14702039, PMID 17974005